420404.10 (emmamglass/ProbioticsAndWomensHealth): Alanine, aspartate and glutamate metabolism
Organism: Epilithonimonas hominis
19 reactions and 27 genes.
The model file names no subsystems; reactions are grouped by the subsystem or pathway that their identifiers have in BiGG, VMH, KEGG or MetaCyc, so a group may be only a fragment of its pathway.
The model names genes by KEGG entries, such as csg:Cylst_0893. These are probably homologs, not this organism's own genes.

- NADP + 1-Pyrroline-5-carboxylate + 2 H2O <=> NADPH + L-Glutamate + H+ in the cytosol. (S)-1-Pyrroline-5-Carboxylate:Nadp+ Oxidoreductase (EC 1.5.1.12), encoded by csg:Cylst_0893 or cgn:OK18_01035.
- 2 H2O + NAD + 1-Pyrroline-5-carboxylate <=> NADH + L-Glutamate + H+ in the cytosol. 1-Pyrroline-5-Carboxylate Dehydrogenase (EC 1.5.1.12), encoded by csg:Cylst_0893 or cgn:OK18_01035.
- L-Aspartate + 2-Oxoglutarate <=> L-Glutamate + Oxaloacetate in the cytosol. 2-oxoglutarate-glutamate aminotransferase (EC 2.6.1.1), encoded by cih:ATE47_12010 or ccau:EG346_20830 or cio:CEQ15_07385.
- H2O + NADP + L-Glutamate <=> NADPH + NH3 + 2-Oxoglutarate + H+ in the cytosol. Glutamate Dehydrogenase 2 (EC 1.4.1.3, 1.4.1.4), encoded by cnk:EG343_14840 or mbj:KQ51_01037 or cben:EG339_14220 or cben:EG339_14215.
- 2-Oxoglutaramate + H2O <=> NH3 + 2-Oxoglutarate in the cytosol. 2-Oxoglutaramate amidohydrolase (EC 3.5.1.-, 3.5.1.111, 3.5.1.3), encoded by chh:A0O34_10040 or mcub:MCBB_0803.
- H2O + NAD + L-Glutamate <=> NADH + NH3 + 2-Oxoglutarate + H+ in the cytosol. L-Glutamate:NAD+ oxidoreductase (deaminating) (EC 1.4.1.2, 1.4.1.3, 1.4.1.4), encoded by com:CMT41_08700.
- NADP + 2 L-Glutamate <=> NADPH + 2-Oxoglutarate + L-Glutamine + H+ in the cytosol. GOGAT (EC 1.4.1.13), encoded by cben:EG339_14220 or cben:EG339_14215.
- H2O + L-Glutamine => NH3 + L-Glutamate in the cytosol. GLUN (EC 3.5.1.2, 3.5.1.38, 6.3.5.4), encoded by csha:EG350_12210 or haxi:HAALTHF_04080n or chrs:EAG08_02170.
- ATP + NH3 + L-Glutamate => ADP + Phosphate + L-Glutamine + H+ in the cytosol. Glutamate-Ammonia Ligase (EC 6.3.1.2), encoded by eao:BD94_1199.
- H2O + ATP + L-Aspartate + L-Glutamine => PPi + AMP + L-Glutamate + 2 H+ + L-Asparagine in the cytosol. AS (EC 6.3.5.4), encoded by eao:BD94_1059.
- L-Glutamine + D-fructose-6-phosphate <=> L-Glutamate + D-Glucosamine phosphate in the cytosol. Glucosamine--Fructose-6-Phosphate Aminotransferase (Isomerizing) (EC 2.6.1.16), encoded by chz:CHSO_1010.
- L-Asparagine + H2O => NH3 + L-Aspartate in the cytosol. ASNN (EC 3.5.1.1, 3.5.1.38), encoded by chrz:CO230_03285 or fpj:LA02_1862 or cih:ATE47_08305.
- H2O + O2 + L-Aspartate => NH3 + H2O2 + Oxaloacetate in the cytosol. L-ASPARTATE-OXIDASE-RXN (EC 1.4.3.16, 1.4.3.2), encoded by ctak:4412677_01793.
- 2-Oxosuccinamate + H2O <=> NH3 + Oxaloacetate in the cytosol. 2-Oxosuccinamate amidohydrolase (EC 3.5.1.-, 3.5.1.3), encoded by chh:A0O34_10040 or mcub:MCBB_0803.
- ATP + L-Aspartate + Citrulline => PPi + AMP + 2 H+ + L-Argininosuccinate in the cytosol. ARGSS (EC 6.3.4.5), encoded by bbl:BLBBGE_313 or cben:EG339_14900.
- L-Argininosuccinate <=> L-Arginine + Fumarate in the cytosol. 2-(Nomega-L-arginino)succinate arginine-lyase (fumarate-forming) (EC 4.3.2.1), encoded by chrs:EAG08_02190.
- H2O + NAD + L-Alanine <=> NADH + NH3 + Pyruvate + H+ in the cytosol. L-Alanine:NAD+ oxidoreductase (deaminating) (EC 1.4.1.1), encoded by cpip:CJF12_08250.
- 4-Oxobutanoate + H2O + NADP <=> NADPH + Succinate + 2 H+ in the cytosol. Succinate-Semialdehyde Dehydrogenase (Nad(P)+) (EC 1.2.1.16, 1.2.1.79), encoded by chrz:CO230_02915.
- H2O + NAD + 4-Oxobutanoate <=> NADH + Succinate + 2 H+ in the cytosol. Succinate-semialdehyde dehydrogenase (EC 1.2.1.16, 1.2.1.24), encoded by chrz:CO230_02915.